Riboflavin metabolism in Rhodococcus equi 103S
Subsystem of KBase model GCF_000196695.1, a genome-scale metabolic model of Rhodococcus equi 103S. It holds 9 reactions and 7 genes.
The model file names no subsystems; reactions are grouped by the subsystem or pathway that their identifiers have in BiGG, VMH, KEGG or MetaCyc, so a group may be only a fragment of its pathway.

1. D-ribulose 5-phosphate formate-lyase (L-3,4-dihydroxybutan-2-one 4-phosphate-forming) (rxn05040_c0), EC 4.1.99.12
   D-Ribulose5-phosphate -> Formate + H+ + 3-4-dihydroxy-2-butanone4-phosphate  (cytosol)
   Genes: REQ_RS10750

2. 5-amino-6-(D-ribitylamino)uracil butanedionetransferase (rxn03080_c0), EC 2.5.1.78
   4--1-D-Ribitylamino-5-aminouracil + 3-4-dihydroxy-2-butanone4-phosphate <-> 2 H2O + Phosphate + H+ + 6-7-Dimethyl-8--1-D-ribityllumazine  (cytosol)
   Genes: REQ_RS05080 and REQ_RS10755

3. 6,7-Dimethyl-8-(1-D-ribityl)lumazine:6,7-dimethyl-8-(1-D-ribityl)lumazine 2,3-butanediyltransferase (rxn00048_c0), EC 2.5.1.9
   H+ + 2 6-7-Dimethyl-8--1-D-ribityllumazine -> Riboflavin + 4--1-D-Ribitylamino-5-aminouracil  (cytosol)
   Genes: REQ_RS10745

4. ATP:riboflavin 5'-phosphotransferase (rxn00392_c0), EC 2.7.1.26
   ATP + Riboflavin <-> ADP + FMN + H+  (cytosol)
   Genes: REQ_RS09415

5. ATP:FMN adenylyltransferase (rxn00122_c0), EC 2.7.7.2
   ATP + FMN -> PPi + FAD  (cytosol)
   Genes: REQ_RS09415

6. GTP 7,8-8,9-dihydrolase (diphosphate-forming) (rxn00300_c0), EC 3.5.4.25
   3 H2O + GTP -> PPi + Formate + 3 H+ + 2,5-Diamino-6-(5'-phosphoribosylamino)-4-pyrimidineone  (cytosol)
   Genes: REQ_RS10750

7. 2,5-Diamino-6-hydroxy-4-(5-phosphoribosylamino)-pyrimidine 2-aminohydrolase (rxn02475_c0), EC 3.5.4.26
   H2O + H+ + 2,5-Diamino-6-(5'-phosphoribosylamino)-4-pyrimidineone -> NH3 + 5-Amino-6--5-phosphoribosylaminouracil  (cytosol)
   Genes: REQ_RS10105 and REQ_RS10740

8. 5-amino-6-(5-phosphoribitylamino)uracil:NADP+ 1'-oxidoreductase (rxn02474_c0), EC 1.1.1.193
   NADP + 5-Amino-6--5-phosphoribitylaminouracil <-> NADPH + H+ + 5-Amino-6--5-phosphoribosylaminouracil  (cytosol)
   Genes: REQ_RS10105 and REQ_RS10740

9. pyrimidine phosphatase (rxn05039_c0), EC 3.1.3.-, 3.1.3.104
   H2O + 5-Amino-6--5-phosphoribitylaminouracil -> Phosphate + 4--1-D-Ribitylamino-5-aminouracil  (cytosol)

Genes: REQ_RS10750, REQ_RS09415, REQ_RS05080, REQ_RS10755, REQ_RS10745, REQ_RS10105, REQ_RS10740